Starch and sucrose metabolism in an organism or community that the file does not name
Subsystem of SRR9220692.asm1 (Gibbons-Lab/2021_microbiome_course_data), a genome-scale metabolic model of an organism or community that the file does not name. It holds 11 reactions and 10 genes.
The model file names no subsystems; reactions are grouped by the subsystem or pathway that their identifiers have in BiGG, VMH, KEGG or MetaCyc, so a group may be only a fragment of its pathway.

1. Beta-glucosidase, EC 3.2.1.21, 3.2.1.74
   Cellobiose + H2O <=> 2 D-Glucose  (cytosol)
   Genes: k141_6_34 or k141_6_38
   KEGG R00306, R06104; MetaNetX MNXR96241

2. Maltose 6  phosphate glucosidase, EC 3.2.1.122
   H2O + Maltose 6'-phosphate <=> D-Glucose 6-phosphate + D-Glucose  (cytosol)
   Rhea 20421, 20422; KEGG R00838, R06115; MetaNetX MNXR101336

3. FFSD_2
   H2O + Sucrose 6-phosphate => Beta-D-fructose + D-Glucose 6-phosphate  (cytosol)
   Genes: k141_13_189

4. RXN-12960
   ATP + Maltose <=> ADP + H+ + Alpha-maltose 1-phosphate  (cytosol)
   Genes: k141_12_40

5. Maltosyltransferase  4 units specific
   2 Alpha-maltose 1-phosphate => Glycogen 4 units linear glucan + 2 Phosphate  (cytosol)
   Genes: k141_23_37

6. 1 4 alpha glucan branching enzyme  glyg4n   bglyg4n
   Glycogen 4 units linear glucan => Branching glycogen 4 units  (cytosol)
   Genes: k141_19_227

7. Glycogen debranching enzyme  bglyg4n   glyg4n
   Branching glycogen 4 units => Glycogen 4 units linear glucan  (cytosol)
   Genes: k141_19_245

8. Isoamylase
   Branching glycogen 4 units + H2O => Maltotetraose  (cytosol)
   Genes: k141_19_245

9. Alpha glucosidase, EC 3.2.1.20
   H2O + Maltose => 2 D-Glucose  (cytosol)
   Genes: k141_12_40 or k141_4_5
   KEGG R00028; MetaNetX MNXR101350

10. MNXR86162
   Maltose + Phosphate => H2O + Maltose 6'-phosphate  (cytosol)
   Genes: k141_15_66

11. PGMT_2
   Beta D Glucose 1 phosphate => D-Glucose 6-phosphate  (cytosol)
   Genes: k141_18_149

Genes: k141_6_34, k141_6_38, k141_13_189, k141_19_227, k141_19_245, k141_12_40, k141_4_5, k141_23_37, k141_15_66, k141_18_149